One subsystem of Path2Models BMID000000141583, a genome-scale metabolic model of Helicobacter felis (strain ATCC 49179 / NCTC 12436 / CS1): 30 reactions and 26 genes.
The model assigns no subsystems; reactions are grouped by the KEGG pathway of their KEGG reaction, so a group may be only a fragment of its pathway. Arrows are two-way because the pipeline did not curate directions.

- ATP + L-aspartate(1-) ⇌ 4-phosphonato-L-aspartic acid(2-) + ADP in the intracellular. ATP:L-aspartate 4-phosphotransferase (EC 2.7.2.4), encoded by HFELIS_RS01990 or MetaCyc_GHMC_398_MONOMER. KEGG R00480.
- H(+) + 4-phosphonato-L-aspartic acid(2-) + NADPH ⇌ L-aspartate 4-semialdehyde + NADP(+) + phosphate in the intracellular. L-Aspartate-4-semialdehyde:NADP+ oxidoreductase (phosphorylating) (EC 1.2.1.11), encoded by asd or MetaCyc_GHMC_562_MONOMER. KEGG R02291.
- H(+) + NADH(2-) + L-aspartate 4-semialdehyde ⇌ L-homoserine zwitterion + NAD(+) in the intracellular. L-Homoserine:NAD+ oxidoreductase (EC 1.1.1.3), encoded by HFELIS_RS07365. KEGG R01773.
- H(+) + L-aspartate 4-semialdehyde + NADPH ⇌ L-homoserine zwitterion + NADP(+) in the intracellular. L-homoserine:NADP+ oxidoreductase (EC 1.1.1.3), encoded by HFELIS_RS07365 or MetaCyc_GHMC_1481_MONOMER. KEGG R01775.
- adenine + 5-S-methyl-5-thio-alpha-D-ribofuranose ⇌ 5'-S-methyl-5'-thioadenosine + H2O in the intracellular. Methylthioadenosine methylthioribohydrolase (EC 3.2.2.16, 3.2.2.9), encoded by HFELIS_RS02565 or MetaCyc_GHMC_515_MONOMER. KEGG R01401.
- H(+) + spermidine(3+) + 5'-S-methyl-5'-thioadenosine ⇌ putrescine + S-adenosylmethioninaminium in the intracellular. S-adenosylmethioninamine:putrescine 3-aminopropyltransferase (EC 2.5.1.16), encoded by HFELIS_RS03410 or MetaCyc_GHMC_685_MONOMER. KEGG R01920.
- H(+) + 5'-S-methyl-5'-thioadenosine + spermine(4+) ⇌ spermidine(3+) + S-adenosylmethioninaminium in the intracellular. S-adenosylmethioninamine:spermidine 3-aminopropyltransferase (EC 2.5.1.16, 2.5.1.22), encoded by HFELIS_RS03410 or MetaCyc_GHMC_685_MONOMER. KEGG R02869.
- H(+) + S-adenosyl-L-methionine ⇌ CO(2) + S-adenosylmethioninaminium in the intracellular. S-adenosyl-L-methionine carboxy-lyase [(5-deoxy-5-adenosyl)(3-aminopropyl)methylsulfonium-forming] (EC 4.1.1.50), no gene assigned. KEGG R00178.
- H2O + L-cystathionine dizwitterion ⇌ homocysteine zwitterion + NH4(+) + pyruvate in the intracellular. L-cystathionine L-homocysteine-lyase (deaminating; pyruvate-forming) (EC 4.4.1.8), encoded by HFELIS_RS03535 or MetaCyc_GHMC_710_MONOMER. KEGG R01286.
- homocysteine zwitterion + (S)-4,5-dihydroxypentane-2,3-dione ⇌ S-(5-deoxy-D-ribos-5-yl)-L-homocysteine zwitterion in the intracellular. S-(5-deoxy-D-ribos-5-yl)-L-homocysteine homocysteine-lyase [(4S)-4,5-dihydroxypentan-2,3-dione-forming] (EC 4.4.1.21), encoded by HFELIS_RS03540 or MetaCyc_GHMC_711_MONOMER. KEGG R01291.
- adenine + S-(5-deoxy-D-ribos-5-yl)-L-homocysteine zwitterion ⇌ S-adenosyl-L-homocysteine + H2O in the intracellular. S-Adenosyl-L-homocysteine homocysteinylribohydrolase (EC 3.2.2.9), encoded by HFELIS_RS02565 or MetaCyc_GHMC_515_MONOMER. KEGG R00194.
- homocysteine zwitterion + 5-methyltetrahydropteroyltri-L-glutamate(4-) ⇌ tetrahydropteroyltri-L-glutamate(4-) + L-methionine zwitterion in the intracellular. 5-Methyltetrahydropteroyltri-L-glutamate:L-homocysteine S-methyltransferase (EC 2.1.1.14), no gene assigned. KEGG R04405.
- H2O + ATP + L-methionine zwitterion ⇌ diphosphate(3-) + S-adenosyl-L-methionine + phosphate in the intracellular. ATP:L-methionine S-adenosyltransferase (EC 2.5.1.6), encoded by metK or MetaCyc_GHMC_1240_MONOMER. KEGG R00177.
- H2O + N-formyl-L-methioninate ⇌ formate + L-methionine zwitterion in the intracellular. N-Formyl-L-methionine amidohydrolase (EC 3.5.1.31), encoded by MetaCyc_GHMC_1380_MONOMER. KEGG R00653.
- L-methionine zwitterion + (6S)-5,6,7,8-tetrahydrofolate ⇌ homocysteine zwitterion + 5-methyltetrahydrofolate(2-) in the intracellular. 5-Methyltetrahydrofolate:L-homocysteine S-methyltransferase (EC 2.1.1.13, 2.1.1.14), no gene assigned. KEGG R00946.
- H2O + L-cystathionine dizwitterion ⇌ homocysteine zwitterion + L-serine in the intracellular. L-serine hydro-lyase (adding homocysteine; L-cystathionine-forming) (EC 4.2.1.22), encoded by MetaCyc_GHMC_116_MONOMER or MetaCyc_GHMC_709_MONOMER. KEGG R01290.
- CoA + O-acetyl-L-serine zwitterion ⇌ acetyl-CoA(4-) + L-serine in the intracellular. acetyl-CoA:L-serine O-acetyltransferase (EC 2.3.1.30), encoded by epsC or MetaCyc_GHMC_117_MONOMER. KEGG R00586.
- 2-aminoacrylic acid + H2O ⇌ L-serine in the intracellular. L-Serine hydro-lyase (EC 4.3.1.17), encoded by HFELIS_RS02015. KEGG R00590.
- H2O + L-cystine zwitterion ⇌ NH4(+) + pyruvate + 3-disulfanyl-L-alanine zwitterion in the intracellular. L-Cystine L-Cysteine-lyase (deaminating) (EC 4.4.1.1, 4.4.1.8), encoded by HFELIS_RS03535. KEGG R02408.
- H2O + L-cysteine zwitterion ⇌ H(+) + NH4(+) + pyruvate + hydrogen sulfide in the intracellular. L-Cysteine hydrogen-sulfide-lyase (deaminating; pyruvate-forming) (EC 4.1.99.1, 4.4.1.1, 4.4.1.8), encoded by HFELIS_RS03535. KEGG R00782.
- acetate + L-cysteine zwitterion ⇌ O-acetyl-L-serine zwitterion + hydrogen sulfide in the intracellular. O3-acetyl-L-serine:hydrogen-sulfide 2-amino-2-carboxyethyltransferase (EC 2.5.1.47, 2.5.1.49, 2.5.1.65, 4.2.99.8), encoded by cysK or HFELIS_RS03530 or MetaCyc_GHMC_116_MONOMER or MetaCyc_GHMC_709_MONOMER. KEGG R00897.
- H(+) + S-sulfo-L-cysteine + acetate ⇌ trioxidosulfanidosulfate(1-) + O-acetyl-L-serine zwitterion in the intracellular. O3-Acetyl-L-serine acetate-lyase (adding hydrogen sulfide) (EC 2.5.1.47, 2.5.1.48), encoded by MetaCyc_GHMC_116_MONOMER or MetaCyc_GHMC_709_MONOMER. KEGG R03132.
- H2O + L-cystathionine dizwitterion ⇌ NH4(+) + 2-oxobutanoate + L-cysteine zwitterion in the intracellular. L-cystathionine cysteine-lyase (deaminating; 2-oxobutanoate-forming) (EC 4.4.1.1), encoded by MetaCyc_GHMC_116_MONOMER. KEGG R01001.
- H(+) + H2O + O-succinyl-L-homoserinate(1-) ⇌ 2 H(+) + NH4(+) + 2-oxobutanoate + succinate(2-) in the intracellular. O-Succinyl-L-homoserine succinate-lyase (deaminating; 2-oxobutanoate-forming) (EC 2.5.1.48, 4.2.99.9), encoded by MetaCyc_GHMC_710_MONOMER. KEGG R00999.
- H(+) + succinate(2-) + L-cystathionine dizwitterion ⇌ L-cysteine zwitterion + O-succinyl-L-homoserinate(1-) in the intracellular. O-Succinyl-L-homoserine succinate-lyase (adding cysteine) (EC 2.5.1.48, 4.2.99.9), encoded by MetaCyc_GHMC_710_MONOMER. KEGG R03260.
- 2-oxoglutarate + L-cysteine zwitterion ⇌ 3-mercaptopyruvate + glutamate(1-) in the intracellular. L-cysteine:2-oxoglutarate aminotransferase (EC 2.6.1.1), encoded by HFELIS_RS00565. KEGG R00896.
- 2-oxoglutarate + L-cysteine zwitterion ⇌ 3-mercaptopyruvate + L-glutamate in the intracellular. L-Cysteine:2-oxoglutarate aminotransferase (EC 2.6.1.1, 2.6.1.3), encoded by HFELIS_RS00565. KEGG R00895.
- 2-oxoglutarate + L-cysteate(1-) ⇌ 3-sulfonatopyruvate(2-) + L-glutamate in the intracellular. L-cysteate:2-oxoglutarate aminotransferase (EC 2.6.1.1), encoded by HFELIS_RS00565 or MetaCyc_GHMC_108_MONOMER. KEGG R02433.
- 2-oxoglutarate + 3-sulfino-L-alanine ⇌ 3-sulfinyl-pyruvate + L-glutamate in the intracellular. 3-sulfino-L-alanine:2-oxoglutarate aminotransferase (EC 2.6.1.-, 2.6.1.1), encoded by HFELIS_RS00565. KEGG R02619.
- H(+) + acetate + L-cystathionine dizwitterion ⇌ L-cysteine zwitterion + O-acetyl-L-homoserine zwitterion in the intracellular. O-Acetyl-L-homoserine succinate-lyase (adding cysteine) (EC 2.5.1.48, 2.5.1.49, 4.2.99.9), encoded by MetaCyc_GHMC_710_MONOMER. KEGG R03217.

Genes: HFELIS_RS01990, MetaCyc_GHMC_398_MONOMER, asd, MetaCyc_GHMC_562_MONOMER, HFELIS_RS07365, MetaCyc_GHMC_1481_MONOMER, HFELIS_RS02565, MetaCyc_GHMC_515_MONOMER, HFELIS_RS03410, MetaCyc_GHMC_685_MONOMER, HFELIS_RS03535, MetaCyc_GHMC_710_MONOMER, metK, MetaCyc_GHMC_1240_MONOMER, HFELIS_RS03540, MetaCyc_GHMC_711_MONOMER, cysK, HFELIS_RS03530, MetaCyc_GHMC_116_MONOMER, MetaCyc_GHMC_709_MONOMER, epsC, MetaCyc_GHMC_117_MONOMER, HFELIS_RS02015, HFELIS_RS00565, MetaCyc_GHMC_108_MONOMER, MetaCyc_GHMC_1380_MONOMER

Subsystem: Cysteine and methionine metabolism